One subsystem of Path2Models BMID000000140270, a genome-scale metabolic model of Erwinia pyrifoliae (strain Ep1/96): 14 reactions and 10 genes.
The model assigns no subsystems; reactions are grouped by the KEGG pathway of their KEGG reaction, so a group may be only a fragment of its pathway. Arrows are two-way because the pipeline did not curate directions.

1. UDP-N-acetylmuramoyl-L-alanyl-D-glutamyl-meso-2,6-diaminoheptanedioate:D-alanyl-D-alanine ligase(ADP-forming), EC 6.3.2.10, 6.3.2.15
   H(+) + UDP-N-acetylmuramoyl-L-alanyl-D-glutamyl-6-carboxy-L-lysyl-D-alanyl-D-alanine + ADP + phosphate <-> UDP-N-acetylmuramoyl-L-alanyl-D-gamma-glutamyl-meso-2,6-diaminoheptanedioate(4-) + ATP + D-alanyl-D-alanine  (intracellular)
   Genes: EpC_07390

2. D-alanine:D-alanine ligase (ADP-forming), EC 6.3.2.4
   H(+) + D-alanyl-D-alanine + ADP + phosphate <-> 2 D-alanine zwitterion + ATP  (intracellular)
   Genes: EpC_07450

3. UDP-N-acetylmuramoyl-L-alanyl-D-glutamyl-L-lysine:alanyl-D-alanine ligase (ADP-forming), EC 6.3.2.10
   H(+) + ADP + UDP-N-acetyl-alpha-D-muramoyl-L-alanyl-gamma-D-glutamyl-L-lysyl-D-alanyl-D-alanine + phosphate <-> ATP + D-alanyl-D-alanine + UDP-N-acetylmuramoyl-L-alanyl-D-gamma-glutamyl-L-lysine(3-)  (intracellular)
   Genes: EpC_07390

4. UDP-N-acetylmuramoyl-L-alanyl-D-glutamate:(L)-meso-2,6-diaminoheptanedioate gamma-ligase (ADP-forming), EC 6.3.2.13
   H(+) + UDP-N-acetylmuramoyl-L-alanyl-D-gamma-glutamyl-meso-2,6-diaminoheptanedioate(4-) + ADP + phosphate <-> ATP + meso-2,6-diaminopimelic acid dizwitterion + UDP-N-acetylmuramoyl-L-alanyl-D-glutamate(4-)  (intracellular)
   Genes: EpC_07380

5. UDP-N-acetylmuramoyl-L-alanine:D-glutamate ligase(ADP-forming), EC 6.3.2.9
   H(+) + ADP + phosphate + UDP-N-acetylmuramoyl-L-alanyl-D-glutamate(4-) <-> UDP-N-acetylmuramoyl-L-alaninate(3-) + ATP + D-glutamate  (intracellular)
   Genes: EpC_07410

6. UDP-N-acetylmuramate:L-alanine ligase (ADP-forming), EC 6.3.2.8
   H(+) + UDP-N-acetylmuramoyl-L-alaninate(3-) + ADP + phosphate <-> ATP + L-alanine zwitterion + UDP-N-acetyl-alpha-D-muramate  (intracellular)
   Genes: EpC_07440

7. UDP-N-acetylmuramate:NADP+ oxidoreductase, EC 1.1.1.158
   H(+) + NADH(2-) + UDP-N-acetyl-3-O-(1-carboxylatovinyl)-alpha-D-glucosamine <-> UDP-N-acetyl-alpha-D-muramate + NAD(+)  (intracellular)
   Genes: EpC_02380

8. UDP-N-acetylmuramate:NADP+ oxidoreductase, EC 1.1.1.158
   H(+) + UDP-N-acetyl-3-O-(1-carboxylatovinyl)-alpha-D-glucosamine + NADPH <-> NADP(+) + UDP-N-acetyl-alpha-D-muramate  (intracellular)
   Genes: EpC_02380

9. undecaprenyl-diphosphate phosphohydrolase, EC 3.6.1.27
   H2O + Undecaprenyl diphosphate <-> H(+) + ditrans,octacis-undecaprenyl phosphate + phosphate  (intracellular)
   Genes: EpC_04250

10. UDPMurAc(oyl-L-Ala-D-gamma-Glu-L-Lys-D-Ala-D-Ala):undecaprenyl-phosphate phospho-N-acetylmuramoyl-pentapeptide-transferase, EC 2.7.8.13
   undecaprenyldiphosphonato-N-acetylmuramoyl-L-alanyl-D-gamma-glutamyl-L-lysyl-D-alanyl-D-alanine + UMP(2-) <-> UDP-N-acetyl-alpha-D-muramoyl-L-alanyl-gamma-D-glutamyl-L-lysyl-D-alanyl-D-alanine + ditrans,octacis-undecaprenyl phosphate  (intracellular)
   Genes: EpC_07400

11. UDP-N-acetylmuramoyl-L-alanyl-gamma-D-glutamyl-meso-2,6-diaminopimeloyl-D-alanyl-D-alanine:undecaprenyl-phosphate phospho-N-acetylmuramoyl-pentapeptide-transferase, EC 2.7.8.13
   UDP-N-acetylmuramoyl-L-alanyl-D-glutamyl-6-carboxy-L-lysyl-D-alanyl-D-alanine + ditrans,octacis-undecaprenyl phosphate <-> N-acetylmuramoyl-L-alanyl-D-glutamyl-meso-2,6-diaminopimelyl-D-alanyl-D-alanine-diphosphoundecaprenol + UMP(2-)  (intracellular)
   Genes: EpC_07400

12. UDP-N-acetyl-D-glucosamine:undecaprenyl-diphospho-N-acetylmuramoyl-L-alanyl-gamma-D-glutamyl-meso-2,6-diaminopimeloyl-D-alanyl-D-alanine 4-beta-N-acetylglucosaminlytransferase, EC 2.4.1.227
   H(+) + N-acetylmuramoyl-L-alanyl-D-glutamyl-meso-2,6-diaminopimelyl-D-alanyl-D-alanine-diphosphoundecaprenyl-N-acetylglucosamine + UDP <-> N-acetylmuramoyl-L-alanyl-D-glutamyl-meso-2,6-diaminopimelyl-D-alanyl-D-alanine-diphosphoundecaprenol + UDP-N-acetyl-alpha-D-glucosamine(2-)  (intracellular)
   Genes: EpC_07430

13. Phosphoenolpyruvate:UDP-N-acetyl-D-glucosamine 1-carboxyvinyl-transferase, EC 2.5.1.7
   UDP-N-acetyl-alpha-D-glucosamine(2-) + phosphoenolpyruvate <-> UDP-N-acetyl-3-O-(1-carboxylatovinyl)-alpha-D-glucosamine + phosphate  (intracellular)
   Genes: EpC_03430

14. UDP-N-acetyl-D-glucosamine:N-acetyl-alpha-D-muramyl(oyl-L-Ala-gamma-D-Glu-L-Lys-D-Ala-D-Ala)-diphosphoundecaprenol 4-beta-N-acetylglucosaminlytransferase, EC 2.4.1.227
   H(+) + undecaprenyldiphosphonato-N-acetyl-(N-acetylglucosaminyl)muramoyl-L-alanyl-gamma-D-glutamyl-L-lysyl-D-alanyl-D-alanine + UDP <-> undecaprenyldiphosphonato-N-acetylmuramoyl-L-alanyl-D-gamma-glutamyl-L-lysyl-D-alanyl-D-alanine + UDP-N-acetyl-alpha-D-glucosamine(2-)  (intracellular)
   Genes: EpC_07430

Genes: EpC_07390, EpC_07380, EpC_07440, EpC_07410, EpC_07450, EpC_03430, EpC_02380, EpC_04250, EpC_07430, EpC_07400

Subsystem: Peptidoglycan biosynthesis